2702.336 (emmamglass/Gardnerella_Pangenome): Limonene and pinene degradation
Organism: Gardnerella vaginalis
4 reactions and 1 gene.
The model file names no subsystems; reactions are grouped by the subsystem or pathway that their identifiers have in BiGG, VMH, KEGG or MetaCyc, so a group may be only a fragment of its pathway.
Gene identifiers with a prefix, such as lmoi:VV02_08280, appear to be sequence matches in KEGG and can belong to other species.

1. 4-isopropenyl-7-methyloxepan-2-one lactonohydrolase, EC 3.1.1.83
   (4S,7R)-4-Isopropenyl-7-methyl-2-oxo-oxepanone + H2O -> (3S)-6-Hydroxy-3-isopropenyl-heptanoate + H+  (cytosol)
   Genes: lmoi:VV02_08280

2. Monoterpene Epsilon-Lactone Hydrolase, EC 3.1.1.83
   (3S,6S)-6-Isopropenyl-3-methyl-2-oxo-oxepanone -> (5S)-6-Hydroxy-5-isopropenyl-2-methylhexanoate  (cytosol)
   Genes: lmoi:VV02_08280

3. Monoterpene Epsilon-Lactone Hydrolase, EC 3.1.1.83
   (4R,7R)-4-Isopropenyl-7-methyl-2-oxo-oxepanone -> (3R)-6-Hydroxy-3-isopropenyl-heptanoate  (cytosol)
   Genes: lmoi:VV02_08280

4. Isopropenylmethyloxepan-2-One Lactonohydrolase, EC 3.1.1.83
   (3S,6R)-6-Isopropenyl-3-methyl-2-oxo-oxepanone -> (5R)-6-Hydroxy-5-isopropenyl-2-methylhexanoate  (cytosol)
   Genes: lmoi:VV02_08280